One subsystem of allOutput (diCenzo-GC/S_meliloti_pSymA_swapping), a genome-scale metabolic model of an organism or community that the file does not name: 20 reactions and 33 genes.
The model file names no subsystems; reactions are grouped by the subsystem or pathway that their identifiers have in BiGG, VMH, KEGG or MetaCyc, so a group may be only a fragment of its pathway.

- ATP + D-Ribose ⇌ ADP + ribose-5-phosphate in the cytosol. ATP:D-ribose 5-phosphotransferase (EC 2.7.1.15), encoded by Annotation_Ak83.CDS.10871.
- ATP + ribose-5-phosphate ⇌ AMP + PRPP in the cytosol. ATP:D-ribose-5-phosphate pyrophosphotransferase (EC 2.7.6.1), encoded by Annotation_Ak83.CDS.13200.
- ribose-5-phosphate ⇌ D-Ribulose5-phosphate in the cytosol. D-Ribose-5-phosphate ketol-isomerase (EC 5.3.1.6), encoded by (Annotation_Ak83.CDS.13014 or Annotation_Ak83.CDS.9288) or Annotation_Ak83.CDS.12578.
- D-Ribulose5-phosphate ⇌ D-Xylulose5-phosphate in the cytosol. D-Ribulose-5-phosphate 3-epimerase (EC 5.1.3.1), encoded by Annotation_Ak83.CDS.12478 or Annotation_Ak83.CDS.9458.
- H+ + Phosphate + D-Xylulose5-phosphate → H2O + Glyceraldehyde3-phosphate + Acetylphosphate in the cytosol. D-Xylulose 5-phosphate D-glyceraldehyde-3-phosphate-lyase (EC 4.1.2.22, 4.1.2.9), encoded by Annotation_Ak83.CDS.14248.
- deoxyribose-5-phosphate ⇌ Glyceraldehyde3-phosphate + Acetaldehyde in the cytosol. 2-Deoxy-D-ribose-5-phosphate acetaldehyde-lyase (EC 4.1.2.4), encoded by Annotation_Ak83.CDS.13417 or Annotation_Ak83.CDS.10380.
- Glyceraldehyde3-phosphate + Sedoheptulose7-phosphate ⇌ ribose-5-phosphate + D-Xylulose5-phosphate in the cytosol. Sedoheptulose-7-phosphate:D-glyceraldehyde-3-phosphate (EC 2.2.1.1), encoded by (Annotation_Ak83.CDS.13626 or Annotation_Ak83.CDS.9453 or Annotation_Ak83.CDS.13427) or Annotation_Ak83.CDS.12420 or Annotation_Ak83.CDS.12421.
- Ribose 1-phosphate ⇌ ribose-5-phosphate in the cytosol. D-Ribose 1,5-phosphomutase (EC 5.4.2.2, 5.4.2.7), encoded by Annotation_Ak83.CDS.14275.
- Glyceraldehyde3-phosphate + Sedoheptulose7-phosphate ⇌ D-fructose-6-phosphate + D-Erythrose4-phosphate in the cytosol. Sedoheptulose-7-phosphate:D-glyceraldehyde-3-phosphate (EC 2.2.1.2), encoded by Annotation_Ak83.CDS.13901.
- 2-Keto-3-deoxy-6-phosphogluconate ⇌ Pyruvate + Glyceraldehyde3-phosphate in the cytosol. 2-dehydro-3-deoxy-D-gluconate-6-phosphate (EC 4.1.2.-, 4.1.2.14), encoded by Annotation_Ak83.CDS.13412 or Annotation_Ak83.CDS.13746.
- H2O + Gluconolactone → H+ + GLCN in the cytosol. D-Glucono-1,5-lactone lactonohydrolase (EC 3.1.1.17), encoded by (Annotation_Ak83.CDS.7965 or Annotation_Ak83.CDS.9212) or (Annotation_Ak83.CDS.8045).
- GLCN → H2O + 2-keto-3-deoxygluconate in the cytosol. D-gluconate hydro-lyase (EC 4.2.1.140, 4.2.1.39), encoded by Annotation_Ak83.CDS.8042 or Annotation_Ak83.CDS.10724.
- ATP + 2-keto-3-deoxygluconate ⇌ ADP + 2-Keto-3-deoxy-6-phosphogluconate in the cytosol. ATP:2-dehydro-3-deoxy-D-gluconate 6-phosphotransferase (EC 2.7.1.178, 2.7.1.45), encoded by Annotation_Ak83.CDS.13262.
- ATP + GLCN ⇌ ADP + 6-Phospho-D-gluconate in the cytosol. ATP:D-Gluconate 6-phosphotransferase (EC 2.7.1.12), encoded by Annotation_Ak83.CDS.10481 or Annotation_Ak83.CDS.10256.
- NADP + 6-Phospho-D-gluconate → NADPH + CO2 + D-Ribulose5-phosphate in the cytosol. 6-Phospho-D-gluconate:NADP+ 2-oxidoreductase (decarboxylating) (EC 1.1.1.351, 1.1.1.44), encoded by Annotation_Ak83.CDS.12714.
- 6-Phospho-D-gluconate → H2O + 2-Keto-3-deoxy-6-phosphogluconate in the cytosol. 6-Phospho-D-gluconate hydro-lyase (EC 4.2.1.12), encoded by Annotation_Ak83.CDS.11211 or Annotation_Ak83.CDS.7941.
- NADP + beta-D-Glucose 6-phosphate ⇌ NADPH + H+ + 6-phospho-D-glucono-1-5-lactone in the cytosol. beta-D-Glucose-6-phosphate:NADP+ 1-oxoreductase (EC 1.1.1.49), encoded by Annotation_Ak83.CDS.11213.
- H2O + 6-phospho-D-glucono-1-5-lactone → H+ + 6-Phospho-D-gluconate in the cytosol. 6-Phospho-D-glucono-1,5-lactone lactonohydrolase (EC 3.1.1.31), encoded by Annotation_Ak83.CDS.11212.
- deoxyribose-1-phosphate ⇌ deoxyribose-5-phosphate in the cytosol. 2-Deoxy-D-ribose 1-phosphate 1,5-phosphomutase (EC 5.4.2.7), encoded by Annotation_Ak83.CDS.14275.
- ADP + deoxyribose-5-phosphate ⇌ ATP + Thyminose in the cytosol. Deoxyribokinase (EC 2.7.1.15), encoded by Annotation_Ak83.CDS.14270.

Genes: Annotation_Ak83.CDS.13200, Annotation_Ak83.CDS.10871, Annotation_Ak83.CDS.13014, Annotation_Ak83.CDS.9288, Annotation_Ak83.CDS.12578, Annotation_Ak83.CDS.14275, Annotation_Ak83.CDS.13417, Annotation_Ak83.CDS.10380, Annotation_Ak83.CDS.7965, Annotation_Ak83.CDS.9212, Annotation_Ak83.CDS.8045, Annotation_Ak83.CDS.12714, Annotation_Ak83.CDS.12478, Annotation_Ak83.CDS.9458, Annotation_Ak83.CDS.8042, Annotation_Ak83.CDS.10724, Annotation_Ak83.CDS.13262, Annotation_Ak83.CDS.14248, Annotation_Ak83.CDS.13626, Annotation_Ak83.CDS.9453, Annotation_Ak83.CDS.13427, Annotation_Ak83.CDS.12420, Annotation_Ak83.CDS.12421, Annotation_Ak83.CDS.10481, Annotation_Ak83.CDS.10256, Annotation_Ak83.CDS.13901, Annotation_Ak83.CDS.11212, Annotation_Ak83.CDS.11211, Annotation_Ak83.CDS.7941, Annotation_Ak83.CDS.11213, Annotation_Ak83.CDS.14270, Annotation_Ak83.CDS.13412, Annotation_Ak83.CDS.13746

Subsystem: Pentose phosphate pathway